# Metabolic pathways - Natrarchaeobaculum sulfurireducens AArc1 (part 3 of 6)
KEGG pathway nan01100
Organism: Natrarchaeobaculum sulfurireducens AArc1 (Prokaryotes > Archaea > Methanobacteriota > Natrarchaeobaculum)
The steps and any description are KEGG's general ones. This genome's genes are matched to them by orthology.

Cobalamin biosynthesis, anaerobic, uroporphyrinogen III => sirohydrochlorin => cobyrinate a,c-diamide (module M00924, partly present):
10. Cobalt-dihydro-precorrin 6 <=> Cobalt-precorrin 7. Cobalt-dihydro-precorrin 6 + S-Adenosyl-L-methionine <=> Cobalt-precorrin 7 + S-Adenosyl-L-homocysteine + CO2 (R07774, EC 2.1.1.196). Catalysed by cobalt-precorrin-6B (C15)-methyltransferase: AArc1_2215.
11. Cobalt-precorrin 7 <=> Cobalt-precorrin 8. Cobalt-precorrin 7 + S-Adenosyl-L-methionine <=> Cobalt-precorrin 8 + S-Adenosyl-L-homocysteine (R07775, EC 2.1.1.289). Catalysed by cobalt-precorrin-7 (C5)-methyltransferase: AArc1_1897.
12. Cobalt-precorrin 8 <=> Cobyrinate (R05814, EC 5.4.99.60). Catalysed by precorrin-8X/cobalt-precorrin-8 methylmutase: AArc1_1896.
13. Cobyrinate <=> Cob(II)yrinate a,c diamide. Cobyrinate + 2 L-Glutamine + 2 ATP + 2 H2O <=> Cob(II)yrinate a,c diamide + 2 L-Glutamate + 2 ADP + 2 Orthophosphate (R05815, EC 6.3.5.11). Catalysed by cobyrinic acid a,c-diamide synthase: AArc1_2212.

Heme biosynthesis, plants and bacteria, glutamate => heme (module M00121, partly present):
1. L-Glutamate <=> L-Glutamyl-tRNA(Glu). tRNA(Glu) + L-Glutamate + ATP <=> L-Glutamyl-tRNA(Glu) + Diphosphate + AMP (R05578, EC 6.1.1.17). Catalysed by glutamyl-tRNA synthetase: AArc1_1195.
2. L-Glutamyl-tRNA(Glu) <=> (S)-4-Amino-5-oxopentanoate. L-Glutamyl-tRNA(Glu) + NADPH + H+ <=> (S)-4-Amino-5-oxopentanoate + tRNA(Glu) + NADP+ (R04109, EC 1.2.1.70). Catalysed by glutamyl-tRNA reductase: AArc1_0679.
3. (S)-4-Amino-5-oxopentanoate <=> 5-Aminolevulinate. 5-Aminolevulinate <=> (S)-4-Amino-5-oxopentanoate (R02272, EC 5.4.3.8). Catalysed by glutamate-1-semialdehyde 2,1-aminomutase: AArc1_0084.
4. 5-Aminolevulinate <=> Porphobilinogen. 2 5-Aminolevulinate <=> Porphobilinogen + 2 H2O (R00036, EC 4.2.1.24). Catalysed by porphobilinogen synthase: AArc1_0087.
5. Porphobilinogen <=> Hydroxymethylbilane. 4 Porphobilinogen + H2O <=> Hydroxymethylbilane + 4 Ammonia (R00084, EC 2.5.1.61). Catalysed by hydroxymethylbilane synthase: AArc1_0082.
6. Hydroxymethylbilane <=> Uroporphyrinogen III. Hydroxymethylbilane <=> Uroporphyrinogen III + H2O (R03165, EC 4.2.1.75). Catalysed by uroporphyrinogen-III synthase: AArc1_0080.
7. Uroporphyrinogen III <=> Coproporphyrinogen III. Uroporphyrinogen III <=> Coproporphyrinogen III + 4 CO2 (R03197, EC 4.1.1.37). Catalysed by uroporphyrinogen decarboxylase: AArc1_1111.
8. Coproporphyrinogen III <=> Protoporphyrinogen IX. Reaction R03220 or R06895. No gene is listed for this step.
9. Protoporphyrinogen IX <=> Protoporphyrin. Protoporphyrinogen IX + 3 Oxygen <=> Protoporphyrin + 3 Hydrogen peroxide (R03222, EC 1.3.3.4). Catalysed by protoporphyrinogen/coproporphyrinogen III oxidase: AArc1_1113. Alternatively: Protoporphyrinogen IX + 3 Quinone <=> Protoporphyrin + 3 Hydroquinone (R09489, EC 1.3.5.3). Catalysed by menaquinone-dependent protoporphyrinogen oxidase: AArc1_0216.
10. Protoporphyrin <=> Heme. Protoporphyrin + Fe2+ <=> Heme + 2 H+ (R00310, EC 4.98.1.1). Catalysed by protoporphyrin/coproporphyrin ferrochelatase: AArc1_1112.

Reductive pentose phosphate cycle (Calvin cycle) (module M00165, partly present):
1. CO2 + D-Ribulose 1,5-bisphosphate <=> 3-Phospho-D-glycerate. D-Ribulose 1,5-bisphosphate + CO2 + H2O <=> 2 3-Phospho-D-glycerate (R00024, EC 4.1.1.39). Catalysed by ribulose-bisphosphate carboxylase large chain: AArc1_1244.
2. 3-Phospho-D-glycerate <=> 3-Phospho-D-glyceroyl phosphate. Reaction R01512 (AArc1_1985, AArc1_2547), as in step 7 of module M00001.
3. 3-Phospho-D-glyceroyl phosphate <=> D-Glyceraldehyde 3-phosphate. Reaction R01061 (AArc1_2548, AArc1_3275), as in step 6 of module M00001. Alternatively: Reaction R01063 (AArc1_3275), as in step 6 of module M00001.
4. D-Glyceraldehyde 3-phosphate <=> Glycerone phosphate. Reaction R01015 (AArc1_0708, AArc1_1436), as in step 5 of module M00001.
5. D-Glyceraldehyde 3-phosphate + Glycerone phosphate <=> D-Fructose 1,6-bisphosphate. Reaction R01068 (AArc1_2553, AArc1_2141), as in step 4 of module M00001.
6. D-Fructose 1,6-bisphosphate <=> D-Fructose 6-phosphate. Reaction R00762 (AArc1_2552), as in step 8 of module M00003.
7. D-Fructose 6-phosphate + D-Glyceraldehyde 3-phosphate <=> D-Erythrose 4-phosphate + D-Xylulose 5-phosphate. Reaction R01067. No gene is listed for this step.
8. D-Erythrose 4-phosphate + Glycerone phosphate <=> Sedoheptulose 1,7-bisphosphate. Sedoheptulose 1,7-bisphosphate <=> Glycerone phosphate + D-Erythrose 4-phosphate (R01829, EC 4.1.2.13). Catalysed by fructose-bisphosphate aldolase, class I: AArc1_2553.
9. From the product of step 7: D-Erythrose 4-phosphate + D-Fructose 6-phosphate <=> Sedoheptulose 7-phosphate + D-Glyceraldehyde 3-phosphate. Reaction R08575. No gene is listed for this step.
10. From the product of step 8: Sedoheptulose 1,7-bisphosphate <=> Sedoheptulose 7-phosphate. Reaction R01845. No gene is listed for this step.
11. Sedoheptulose 7-phosphate + D-Glyceraldehyde 3-phosphate <=> D-Ribose 5-phosphate + D-Xylulose 5-phosphate. Reaction R01641. No gene is listed for this step.
12. D-Ribose 5-phosphate <=> D-Ribulose 5-phosphate (R01056, EC 5.3.1.6). Catalysed by ribose 5-phosphate isomerase A: AArc1_0017.
13. From the product of step 11: D-Xylulose 5-phosphate <=> D-Ribulose 5-phosphate. Reaction R01529. No gene is listed for this step.
14. D-Ribulose 5-phosphate <=> D-Ribulose 1,5-bisphosphate. Reaction R01523. No gene is listed for this step.

Heme biosynthesis, bacteria, glutamyl-tRNA => coproporphyrin III => heme (module M00926, partly present):
1. L-Glutamyl-tRNA(Glu) <=> (S)-4-Amino-5-oxopentanoate. Reaction R04109 (AArc1_0679), as in step 2 of module M00121.
2. (S)-4-Amino-5-oxopentanoate <=> 5-Aminolevulinate. Reaction R02272 (AArc1_0084), as in step 3 of module M00121.
3. 5-Aminolevulinate <=> Porphobilinogen. Reaction R00036 (AArc1_0087), as in step 4 of module M00121.
4. Porphobilinogen <=> Hydroxymethylbilane. Reaction R00084 (AArc1_0082), as in step 5 of module M00121.
5. Hydroxymethylbilane <=> Uroporphyrinogen III. Reaction R03165 (AArc1_0080), as in step 6 of module M00121.
6. Uroporphyrinogen III <=> Coproporphyrinogen III. Reaction R03197 (AArc1_1111), as in step 7 of module M00121.
7. Coproporphyrinogen III <=> Coproporphyrin III. Coproporphyrinogen III + 3 Oxygen <=> Coproporphyrin III + 3 Hydrogen peroxide (R04178, EC 1.3.3.15). Catalysed by protoporphyrinogen/coproporphyrinogen III oxidase: AArc1_1113.
8. Coproporphyrin III <=> Fe-coproporphyrin III. Fe-coproporphyrin III + 2 H+ <=> Coproporphyrin III + Fe2+ (R11329, EC 4.99.1.9). Catalysed by protoporphyrin/coproporphyrin ferrochelatase: AArc1_1112.
9. Fe-coproporphyrin III <=> Heme. Fe-coproporphyrin III + 2 Hydrogen peroxide <=> Heme + 2 CO2 + 4 H2O (R11522, EC 1.3.98.5). Catalysed by hydrogen peroxide-dependent heme synthase: AArc1_0404.

Lysine biosynthesis, succinyl-DAP pathway, aspartate => lysine (module M00016, partly present):
1. L-Aspartate <=> 4-Phospho-L-aspartate. Reaction R00480 (AArc1_0006), as in step 1 of module M00018.
2. 4-Phospho-L-aspartate <=> L-Aspartate 4-semialdehyde. Reaction R02291 (AArc1_1727), as in step 2 of module M00018.
3. L-Aspartate 4-semialdehyde <=> (2S,4S)-4-Hydroxy-2,3,4,5-tetrahydrodipicolinate. L-Aspartate 4-semialdehyde + Pyruvate <=> (2S,4S)-4-Hydroxy-2,3,4,5-tetrahydrodipicolinate + H2O (R10147, EC 4.3.3.7). Catalysed by 4-hydroxy-tetrahydrodipicolinate synthase: AArc1_0729, AArc1_2996.
4. (2S,4S)-4-Hydroxy-2,3,4,5-tetrahydrodipicolinate <=> 2,3,4,5-Tetrahydrodipicolinate. 2,3,4,5-Tetrahydrodipicolinate + NAD+ + H2O <=> (2S,4S)-4-Hydroxy-2,3,4,5-tetrahydrodipicolinate + NADH + H+ (R04198, EC 1.17.1.8). Catalysed by 4-hydroxy-tetrahydrodipicolinate reductase: AArc1_2995. Alternatively: 2,3,4,5-Tetrahydrodipicolinate + NADP+ + H2O <=> (2S,4S)-4-Hydroxy-2,3,4,5-tetrahydrodipicolinate + NADPH + H+ (R04199, EC 1.17.1.8). Catalysed by 4-hydroxy-tetrahydrodipicolinate reductase: AArc1_2995.
5. 2,3,4,5-Tetrahydrodipicolinate <=> N-Succinyl-2-L-amino-6-oxoheptanedioate. Succinyl-CoA + 2,3,4,5-Tetrahydrodipicolinate + H2O <=> CoA + N-Succinyl-2-L-amino-6-oxoheptanedioate (R04365, EC 2.3.1.117). Catalysed by 2,3,4,5-tetrahydropyridine-2,6-dicarboxylate N-succinyltransferase: AArc1_2994.
6. N-Succinyl-2-L-amino-6-oxoheptanedioate <=> N-Succinyl-LL-2,6-diaminoheptanedioate. Reaction R04475. No gene is listed for this step.
7. N-Succinyl-LL-2,6-diaminoheptanedioate <=> LL-2,6-Diaminoheptanedioate. N-Succinyl-LL-2,6-diaminoheptanedioate + H2O <=> Succinate + LL-2,6-Diaminoheptanedioate (R02734, EC 3.5.1.18). Catalysed by succinyl-diaminopimelate desuccinylase: AArc1_2991.
8. LL-2,6-Diaminoheptanedioate <=> meso-2,6-Diaminoheptanedioate. Reaction R02735. No gene is listed for this step.
9. meso-2,6-Diaminoheptanedioate <=> L-Lysine. meso-2,6-Diaminoheptanedioate <=> L-Lysine + CO2 (R00451, EC 4.1.1.20). Catalysed by diaminopimelate decarboxylase: AArc1_2993.

Methionine biosynthesis, aspartate => homoserine => methionine (module M00017, partly present):
1. L-Aspartate <=> 4-Phospho-L-aspartate. Reaction R00480 (AArc1_0006), as in step 1 of module M00018.
2. 4-Phospho-L-aspartate <=> L-Aspartate 4-semialdehyde. Reaction R02291 (AArc1_1727), as in step 2 of module M00018.
3. L-Aspartate 4-semialdehyde <=> L-Homoserine. Reaction R01773 (AArc1_1902), as in step 3 of module M00018. Alternatively: Reaction R01775 (AArc1_1902), as in step 3 of module M00018.
4. L-Homoserine <=> O-Succinyl-L-homoserine. Succinyl-CoA + L-Homoserine <=> CoA + O-Succinyl-L-homoserine (R01777, EC 2.3.1.46). Catalysed by homoserine O-acetyltransferase/O-succinyltransferase: AArc1_0345.
5. O-Succinyl-L-homoserine <=> L-Cystathionine. Reaction R03260. No gene is listed for this step.
6. From the product of step 3: L-Homoserine <=> O-Phospho-L-homoserine. Reaction R01771 (AArc1_0702), as in step 4 of module M00018.
7. O-Phospho-L-homoserine <=> L-Cystathionine. Reaction R13363. No gene is listed for this step.
8. L-Cystathionine <=> L-Homocysteine. Reaction R01286. No gene is listed for this step.
9. L-Homocysteine <=> L-Methionine. 5-Methyltetrahydropteroyltri-L-glutamate + L-Homocysteine <=> Tetrahydropteroyltri-L-glutamate + L-Methionine (R04405, EC 2.1.1.14). Catalysed by 5-methyltetrahydropteroyltriglutamate--homocysteine methyltransferase: AArc1_1008, AArc1_1009.

Semi-phosphorylative Entner-Doudoroff pathway, gluconate/galactonate => glycerate-3P (module M00633, partly present):
1. D-Gluconic acid <=> 2-Dehydro-3-deoxy-D-gluconate. Reaction R01538 (AArc1_0639), as in step 1 of module M00308.
2. 2-Dehydro-3-deoxy-D-gluconate <=> 2-Dehydro-3-deoxy-6-phospho-D-gluconate. Reaction R01541 (AArc1_0733), as in step 2 of module M00308.
3. 2-Dehydro-3-deoxy-6-phospho-D-gluconate <=> D-Glyceraldehyde 3-phosphate + Pyruvate. Reaction R05605 (AArc1_0641), as in step 3 of module M00308.
4. New starting compound: D-Galactonate <=> 2-Dehydro-3-deoxy-D-galactonate. D-Galactonate <=> 2-Dehydro-3-deoxy-D-galactonate + H2O (R03033, EC 4.2.1.140). Catalysed by gluconate/galactonate dehydratase: AArc1_0639.
5. 2-Dehydro-3-deoxy-D-galactonate <=> 2-Dehydro-3-deoxy-6-phospho-D-galactonate. Reaction R03387. No gene is listed for this step.
6. 2-Dehydro-3-deoxy-6-phospho-D-galactonate <=> D-Glyceraldehyde 3-phosphate. 2-Dehydro-3-deoxy-6-phospho-D-galactonate <=> Pyruvate + D-Glyceraldehyde 3-phosphate (R01064, EC 4.1.2.55). Catalysed by 2-dehydro-3-deoxy-phosphogluconate/2-dehydro-3-deoxy-6-phosphogalactonate aldolase: AArc1_0641.
7. D-Glyceraldehyde 3-phosphate <=> 3-Phospho-D-glycerate. D-Glyceraldehyde 3-phosphate + NADP+ + H2O <=> 3-Phospho-D-glycerate + NADPH + H+ (R01058, EC 1.2.1.90). Catalysed by glyceraldehyde-3-phosphate dehydrogenase [NAD(P)+]: AArc1_1866. Alternatively: D-Glyceraldehyde 3-phosphate + NAD+ + H2O <=> 3-Phospho-D-glycerate + NADH + H+ (R10860, EC 1.2.1.90). Catalysed by glyceraldehyde-3-phosphate dehydrogenase [NAD(P)+]: AArc1_1866.

Cobalamin biosynthesis, aerobic, uroporphyrinogen III => precorrin 2 => cobyrinate a,c-diamide (module M00925, partly present):
1. Uroporphyrinogen III <=> Precorrin 2. Reaction R03194 (AArc1_0081), as in step 1 of module M00924.
2. Precorrin 2 <=> Precorrin 3A. S-Adenosyl-L-methionine + Precorrin 2 <=> S-Adenosyl-L-homocysteine + Precorrin 3A + H+ (R03948, EC 2.1.1.130). Catalysed by precorrin-2/cobalt-factor-2 C20-methyltransferase: AArc1_2216.
3. Precorrin 3A <=> Precorrin 3B. Reaction R05217. No gene is listed for this step.
4. Precorrin 3B <=> Precorrin 4. S-Adenosyl-L-methionine + Precorrin 3B <=> S-Adenosyl-L-homocysteine + Precorrin 4 (R05180, EC 2.1.1.131). Catalysed by precorrin-3B C17-methyltransferase / cobalt-factor III methyltransferase: AArc1_2018, AArc1_2019.
5. Precorrin 4 <=> Precorrin 5. S-Adenosyl-L-methionine + Precorrin 4 <=> S-Adenosyl-L-homocysteine + Precorrin 5 (R05181, EC 2.1.1.133). Catalysed by precorrin-4/cobalt-precorrin-4 C11-methyltransferase: AArc1_2217.
6. Precorrin 5 <=> Precorrin 6X. Reaction R05219. No gene is listed for this step.
7. Precorrin 6X <=> Precorrin 6Y. Reaction R05150. No gene is listed for this step.
8. Precorrin 6Y <=> Precorrin 8X. Reaction R05149. No gene is listed for this step.
9. Precorrin 8X <=> Hydrogenobyrinate (R05177, EC 5.4.99.61). Catalysed by precorrin-8X/cobalt-precorrin-8 methylmutase: AArc1_1896.
10. Hydrogenobyrinate <=> Hydrogenobyrinate a,c diamide. Hydrogenobyrinate + 2 L-Glutamine + 2 ATP + 2 H2O <=> Hydrogenobyrinate a,c diamide + 2 Orthophosphate + 2 L-Glutamate + 2 ADP (R05224, EC 6.3.5.9). Catalysed by cobyrinic acid a,c-diamide synthase: AArc1_2212.
11. Hydrogenobyrinate a,c diamide <=> Cob(II)yrinate a,c diamide. Hydrogenobyrinate a,c diamide + Cobalt ion + ATP + H2O <=> Cob(II)yrinate a,c diamide + Orthophosphate + ADP + H+ (R05227, EC 6.6.1.2). Catalysed by cobaltochelatase CobN: AArc1_1895.

Formaldehyde assimilation, serine pathway (module M00346, partly present):
1. Glycine <=> L-Serine. Reaction R00945 (AArc1_1968), as in step 1 of module M00140.
2. L-Serine <=> Hydroxypyruvate. L-Serine + Glyoxylate <=> Hydroxypyruvate + Glycine (R00588, EC 2.6.1.45). Catalysed by alanine-glyoxylate transaminase / serine-glyoxylate transaminase / serine-pyruvate transaminase: AArc1_1740.
3. Hydroxypyruvate <=> D-Glycerate. Reaction R01388. No gene is listed for this step.
4. D-Glycerate <=> 2-Phospho-D-glycerate. D-Glycerate + ATP <=> 2-Phospho-D-glycerate + ADP (R08572, EC 2.7.1.165). Catalysed by glycerate 2-kinase: AArc1_0985.
5. 2-Phospho-D-glycerate <=> Phosphoenolpyruvate. Reaction R00658 (AArc1_1616), as in step 9 of module M00001.
6. Phosphoenolpyruvate <=> Oxaloacetate. Reaction R00345 (AArc1_1656), as in step 3 of module M00173.
7. Oxaloacetate <=> (S)-Malate. Reaction R00342 (AArc1_0045), as in step 10 of module M00009.
8. (S)-Malate <=> L-Malyl-CoA. Reaction R01256. No gene is listed for this step.
9. L-Malyl-CoA <=> Glyoxylate. Reaction R00473. No gene is listed for this step.
10. Glyoxylate <=> Glycine. Reaction R00588 (AArc1_1740), as in step 2 of module M00346.

Cobalamin biosynthesis, cobyrinate a,c-diamide => cobalamin (module M00122, partly present):
1. Cob(II)yrinate a,c diamide <=> Adenosyl cobyrinate a,c diamide. 2 ATP + 2 Cob(II)yrinate a,c diamide + [Reduced NADPH---hemoprotein reductase] <=> 2 Triphosphate + 2 Adenosyl cobyrinate a,c diamide + [Oxidized NADPH---hemoprotein reductase] (R12184, EC 2.5.1.17). Catalysed by cob(I)alamin adenosyltransferase: AArc1_1377; cob(I)alamin adenosyltransferase: AArc1_2327.
2. Adenosyl cobyrinate a,c diamide <=> Adenosyl cobyrinate hexaamide. Adenosyl cobyrinate a,c diamide + 4 L-Glutamine + 4 ATP + 4 H2O <=> Adenosyl cobyrinate hexaamide + 4 L-Glutamate + 4 Orthophosphate + 4 ADP (R05225, EC 6.3.5.10). Catalysed by adenosylcobyric acid synthase: AArc1_2332.
3. Adenosyl cobyrinate hexaamide <=> Adenosyl cobinamide. ATP + Adenosyl cobyrinate hexaamide + (R)-1-Aminopropan-2-ol <=> ADP + Orthophosphate + Adenosyl cobinamide (R07302, EC 6.3.1.10). Catalysed by adenosylcobinamide-phosphate synthase: AArc1_0948.
4. Adenosyl cobinamide <=> Adenosyl cobinamide phosphate. Reaction R05221 or R06558. No gene is listed for this step.
* Alternative to steps 3-4: Adenosyl cobyrinate hexaamide <=> Adenosyl cobinamide phosphate. Adenosyl cobyrinate hexaamide + D-1-Aminopropan-2-ol O-phosphate + ATP <=> Adenosyl cobinamide phosphate + ADP + Orthophosphate (R06529, EC 6.3.1.10). Catalysed by adenosylcobinamide-phosphate synthase: AArc1_0948.
5. Adenosyl cobinamide phosphate <=> Adenosine-GDP-cobinamide. Adenosyl cobinamide phosphate + GTP <=> Adenosine-GDP-cobinamide + Diphosphate (R05222, EC 2.7.7.62). Catalysed by adenosylcobinamide-phosphate guanylyltransferase: AArc1_0946.
6. New starting compound: Dimethylbenzimidazole <=> N1-(5-Phospho-alpha-D-ribosyl)-5,6-dimethylbenzimidazole. Reaction R04148. No gene is listed for this step.
7. N1-(5-Phospho-alpha-D-ribosyl)-5,6-dimethylbenzimidazole <=> alpha-Ribazole. Reaction R04594. No gene is listed for this step.
8. Adenosine-GDP-cobinamide + alpha-Ribazole <=> Cobamide coenzyme. Cobamide coenzyme + GMP <=> Adenosine-GDP-cobinamide + alpha-Ribazole (R05223, EC 2.7.8.26). Catalysed by adenosylcobinamide-GDP ribazoletransferase: AArc1_0947.

Shikimate pathway, phosphoenolpyruvate + erythrose-4P => chorismate (module M00022, partly present):
1. Phosphoenolpyruvate + D-Erythrose 4-phosphate <=> 2-Dehydro-3-deoxy-D-arabino-heptonate 7-phosphate. Reaction R01826. No gene is listed for this step.
2. 2-Dehydro-3-deoxy-D-arabino-heptonate 7-phosphate <=> 3-Dehydroquinate. Reaction R03083. No gene is listed for this step.
3. 3-Dehydroquinate <=> 3-Dehydroshikimate. 3-Dehydroquinate <=> 3-Dehydroshikimate + H2O (R03084, EC 4.2.1.10). Catalysed by 3-dehydroquinate dehydratase I: AArc1_2807.
4. 3-Dehydroshikimate <=> Shikimate. Shikimate + NADP+ <=> 3-Dehydroshikimate + NADPH + H+ (R02413, EC 1.1.1.25). Catalysed by shikimate dehydrogenase: AArc1_2791.
5. Shikimate <=> Shikimate 3-phosphate. ATP + Shikimate <=> ADP + Shikimate 3-phosphate (R02412, EC 2.7.1.71). Catalysed by shikimate kinase: AArc1_1193.
6. Shikimate 3-phosphate <=> 5-O-(1-Carboxyvinyl)-3-phosphoshikimate. Phosphoenolpyruvate + Shikimate 3-phosphate <=> Orthophosphate + 5-O-(1-Carboxyvinyl)-3-phosphoshikimate (R03460, EC 2.5.1.19). Catalysed by 3-phosphoshikimate 1-carboxyvinyltransferase: AArc1_2084.
7. 5-O-(1-Carboxyvinyl)-3-phosphoshikimate <=> Chorismate. 5-O-(1-Carboxyvinyl)-3-phosphoshikimate <=> Chorismate + Orthophosphate (R01714, EC 4.2.3.5). Catalysed by chorismate synthase: AArc1_2081.

De novo pyrimidine biosynthesis, glutamine (+ PRPP) => UMP (module M00051, partly present):
1. L-Glutamine <=> Carbamoyl phosphate. 2 ATP + L-Glutamine + HCO3- + H2O <=> 2 ADP + Orthophosphate + L-Glutamate + Carbamoyl phosphate (R00575, EC 6.3.5.5). Catalysed by carbamoyl-phosphate synthase large subunit: AArc1_2089; carbamoyl-phosphate synthase small subunit: AArc1_2970.
2. Carbamoyl phosphate <=> N-Carbamoyl-L-aspartate. Carbamoyl phosphate + L-Aspartate <=> Orthophosphate + N-Carbamoyl-L-aspartate (R01397, EC 2.1.3.2). Catalysed by aspartate carbamoyltransferase catalytic subunit: AArc1_1891; aspartate carbamoyltransferase regulatory subunit: AArc1_1890.
3. N-Carbamoyl-L-aspartate <=> (S)-Dihydroorotate. Reaction R01993. No gene is listed for this step.
4. (S)-Dihydroorotate <=> Orotate. (S)-Dihydroorotate + Quinone <=> Orotate + Hydroquinone (R01868, EC 1.3.5.2). Catalysed by dihydroorotate dehydrogenase: AArc1_2389.
5. Orotate + 5-Phospho-alpha-D-ribose 1-diphosphate <=> Orotidine 5'-phosphate. Orotidine 5'-phosphate + Diphosphate <=> Orotate + 5-Phospho-alpha-D-ribose 1-diphosphate (R01870, EC 2.4.2.10). Catalysed by orotate phosphoribosyltransferase: AArc1_0825.
6. Orotidine 5'-phosphate <=> UMP. Orotidine 5'-phosphate <=> UMP + CO2 (R00965, EC 4.1.1.23). Catalysed by orotidine-5'-phosphate decarboxylase: AArc1_1426.

NAD biosynthesis, aspartate => quinolinate => NAD (module M00115, partly present):
1. L-Aspartate <=> Iminoaspartate. L-Aspartate + Oxygen <=> Iminoaspartate + Hydrogen peroxide (R00481, EC 1.4.3.16). Catalysed by L-aspartate oxidase: AArc1_3070.
2. Iminoaspartate <=> Quinolinate. Quinolinate + 2 H2O + Orthophosphate <=> Iminoaspartate + Glycerone phosphate (R04292, EC 2.5.1.72). Catalysed by quinolinate synthase: AArc1_3071.
3. Quinolinate <=> Nicotinate D-ribonucleotide. Nicotinate D-ribonucleotide + Diphosphate + CO2 <=> Quinolinate + 5-Phospho-alpha-D-ribose 1-diphosphate (R03348, EC 2.4.2.19). Catalysed by nicotinate-nucleotide pyrophosphorylase (carboxylating): AArc1_3069.
4. Nicotinate D-ribonucleotide <=> Deamino-NAD+. ATP + Nicotinate D-ribonucleotide <=> Diphosphate + Deamino-NAD+ (R03005, EC 2.7.7.1). Catalysed by nicotinamide-nucleotide adenylyltransferase: AArc1_2815.
5. Deamino-NAD+ <=> NAD+. ATP + Deamino-NAD+ + Ammonia <=> AMP + Diphosphate + NAD+ (R00189, EC 6.3.1.5). Catalysed by NAD+ synthase: AArc1_0188, AArc1_2857.

Menaquinone biosynthesis, chorismate (+ polyprenyl-PP) => menaquinol (module M00116, partly present):
1. Chorismate <=> Isochorismate (R01717, EC 5.4.4.2). Catalysed by menaquinone-specific isochorismate synthase: AArc1_1804.
2. Isochorismate <=> 2-Succinyl-5-enolpyruvyl-6-hydroxy-3-cyclohexene-1-carboxylate. Isochorismate + 2-Oxoglutarate <=> 2-Succinyl-5-enolpyruvyl-6-hydroxy-3-cyclohexene-1-carboxylate + CO2 (R08165, EC 2.2.1.9). Catalysed by 2-succinyl-5-enolpyruvyl-6-hydroxy-3-cyclohexene-1-carboxylate synthase: AArc1_1805.
3. 2-Succinyl-5-enolpyruvyl-6-hydroxy-3-cyclohexene-1-carboxylate <=> (1R,6R)-6-Hydroxy-2-succinylcyclohexa-2,4-diene-1-carboxylate. Reaction R08166. No gene is listed for this step.
4. (1R,6R)-6-Hydroxy-2-succinylcyclohexa-2,4-diene-1-carboxylate <=> 2-Succinylbenzoate. Reaction R04031. No gene is listed for this step.
5. 2-Succinylbenzoate <=> 2-Succinylbenzoyl-CoA. ATP + 2-Succinylbenzoate + CoA <=> AMP + Diphosphate + 2-Succinylbenzoyl-CoA (R04030, EC 6.2.1.26). Catalysed by o-succinylbenzoate---CoA ligase: AArc1_1811.
6. 2-Succinylbenzoyl-CoA <=> 1,4-Dihydroxy-2-naphthoyl-CoA. 2-Succinylbenzoyl-CoA <=> 1,4-Dihydroxy-2-naphthoyl-CoA + H2O (R07263, EC 4.1.3.36). Catalysed by naphthoate synthase: AArc1_1808.
7. 1,4-Dihydroxy-2-naphthoyl-CoA <=> 1,4-Dihydroxy-2-naphthoate. Reaction R07262. No gene is listed for this step.
8. 1,4-Dihydroxy-2-naphthoate + all-trans-Polyprenyl diphosphate <=> Demethylmenaquinol. all-trans-Polyprenyl diphosphate + 1,4-Dihydroxy-2-naphthoate <=> Demethylmenaquinol + Diphosphate + CO2 (R10757, EC 2.5.1.74). Catalysed by 1,4-dihydroxy-2-naphthoate polyprenyltransferase: AArc1_1809.
9. Demethylmenaquinol <=> Menaquinol. Reaction R09736. No gene is listed for this step.

Ornithine biosynthesis, mediated by LysW, glutamate => ornithine (module M00763, partly present):
1. L-Glutamate <=> LysW-L-glutamate. L-Glutamate + alpha-Aminoadipate carrier protein LysW + ATP <=> LysW-L-glutamate + ADP + Orthophosphate (R10929, EC 6.3.2.60). Catalysed by glutamate---[amino group carrier protein] ligase: AArc1_3498.
2. LysW-L-glutamate <=> LysW-L-glutamyl 5-phosphate. LysW-L-glutamate + ATP <=> LysW-L-glutamyl 5-phosphate + ADP (R10930, EC 2.7.2.19). Catalysed by [amino group carrier protein]-L-2-aminoadipate/L-glutamate 6-kinase: AArc1_3500.
3. LysW-L-glutamyl 5-phosphate <=> LysW-L-glutamate 5-semialdehyde. LysW-L-glutamyl 5-phosphate + NADPH + H+ <=> LysW-L-glutamate 5-semialdehyde + NADP+ + Orthophosphate (R10931, EC 1.2.1.106). Catalysed by [amino group carrier protein]-6-phospho-L-2-aminoadipate/5-phospho-L-glutamate reductase: AArc1_3499.
4. LysW-L-glutamate 5-semialdehyde <=> LysW-L-ornithine. LysW-L-glutamate 5-semialdehyde + L-Glutamate <=> LysW-L-ornithine + 2-Oxoglutarate (R10932, EC 2.6.1.-). Catalysed by [amino-group carrier protein]-gamma-(L-lysyl/L-ornithyl)-L-glutamate aminotransferase: AArc1_3501.
5. LysW-L-ornithine <=> L-Ornithine. LysW-L-ornithine + H2O <=> L-Ornithine + alpha-Aminoadipate carrier protein LysW (R10933, EC 3.5.1.132). Catalysed by [amino group carrier protein]-lysine/ornithine hydrolase: AArc1_3502.

Riboflavin biosynthesis, fungi, GTP => riboflavin/FMN/FAD (module M00911, partly present):
1. GTP <=> 2,5-Diamino-6-(5-phospho-D-ribosylamino)pyrimidin-4(3H)-one. Reaction R00425. No gene is listed for this step.
2. 2,5-Diamino-6-(5-phospho-D-ribosylamino)pyrimidin-4(3H)-one => 2,5-Diamino-6-(5-phospho-D-ribitylamino)pyrimidin-4(3H)-one. 2,5-Diamino-6-(5-phospho-D-ribosylamino)pyrimidin-4(3H)-one + NADH + H+ <=> 2,5-Diamino-6-(5-phospho-D-ribitylamino)pyrimidin-4(3H)-one + NAD+ (R09375, EC 1.1.1.302). Catalysed by 2,5-diamino-6-(ribosylamino)-4(3H)-pyrimidinone 5'-phosphate reductase: AArc1_2320. Alternatively: 2,5-Diamino-6-(5-phospho-D-ribosylamino)pyrimidin-4(3H)-one + NADPH + H+ <=> 2,5-Diamino-6-(5-phospho-D-ribitylamino)pyrimidin-4(3H)-one + NADP+ (R09376, EC 1.1.1.302). Catalysed by 2,5-diamino-6-(ribosylamino)-4(3H)-pyrimidinone 5'-phosphate reductase: AArc1_2320.
3. 2,5-Diamino-6-(5-phospho-D-ribitylamino)pyrimidin-4(3H)-one <=> 5-Amino-6-(5'-phospho-D-ribitylamino)uracil. Reaction R09377. No gene is listed for this step.
4. 5-Amino-6-(5'-phospho-D-ribitylamino)uracil <=> 5-Amino-6-(1-D-ribitylamino)uracil. Reaction R07280. No gene is listed for this step.
5. New starting compound: D-Ribulose 5-phosphate <=> L-3,4-Dihydroxybutan-2-one 4-phosphate. D-Ribulose 5-phosphate <=> L-3,4-Dihydroxybutan-2-one 4-phosphate + Formate (R07281, EC 4.1.99.12). Catalysed by 3,4-dihydroxy 2-butanone 4-phosphate synthase: AArc1_0804.
6. 5-Amino-6-(1-D-ribitylamino)uracil + L-3,4-Dihydroxybutan-2-one 4-phosphate <=> 6,7-Dimethyl-8-(D-ribityl)lumazine. 5-Amino-6-(1-D-ribitylamino)uracil + L-3,4-Dihydroxybutan-2-one 4-phosphate <=> 6,7-Dimethyl-8-(D-ribityl)lumazine + 2 H2O + Orthophosphate (R04457, EC 2.5.1.78). Catalysed by 6,7-dimethyl-8-ribityllumazine synthase: AArc1_2580.
7. 6,7-Dimethyl-8-(D-ribityl)lumazine <=> Riboflavin. 2 6,7-Dimethyl-8-(D-ribityl)lumazine <=> Riboflavin + 5-Amino-6-(1-D-ribitylamino)uracil (R00066, EC 2.5.1.9). Catalysed by riboflavin synthase: AArc1_0428.
8. Riboflavin <=> FMN. Reaction R00549. No gene is listed for this step.
9. FMN <=> FAD. ATP + FMN <=> Diphosphate + FAD (R00161, EC 2.7.7.2). Catalysed by FAD synthetase: AArc1_1449.

Methylcitrate cycle (module M00982, partly present):
1. Oxaloacetate + Propanoyl-CoA <=> 2-Methylcitrate. 2-Methylcitrate + CoA <=> Propanoyl-CoA + Oxaloacetate + H2O (R00931, EC 2.3.3.5). Catalysed by 2-methylcitrate synthase: AArc1_0753.
2. 2-Methylcitrate <=> 2-Methyl-trans-aconitate. Reaction R11263. No gene is listed for this step.
3. 2-Methyl-trans-aconitate <=> (Z)-But-2-ene-1,2,3-tricarboxylate. Reaction R11264. No gene is listed for this step.
4. (Z)-But-2-ene-1,2,3-tricarboxylate <=> (2S,3R)-3-Hydroxybutane-1,2,3-tricarboxylate. (2S,3R)-3-Hydroxybutane-1,2,3-tricarboxylate <=> (Z)-But-2-ene-1,2,3-tricarboxylate + H2O (R04425, EC 4.2.1.99). Catalysed by aconitate hydratase A / 2-methylisocitrate dehydratase: AArc1_0774, AArc1_1955.
5. (2S,3R)-3-Hydroxybutane-1,2,3-tricarboxylate <=> Succinate. Reaction R00409. No gene is listed for this step.
6. Succinate <=> Fumarate. Reaction R02164 (AArc1_2275, AArc1_2285, AArc1_3267, AArc1_2276, AArc1_2278, AArc1_2277), as in step 8 of module M00009.
7. Fumarate <=> (S)-Malate. Reaction R01082 (AArc1_1776), as in step 9 of module M00009.
8. (S)-Malate <=> Oxaloacetate. Reaction R00342 (AArc1_0045), as in step 10 of module M00009.

Lysine biosynthesis, mediated by LysW, 2-aminoadipate => lysine (module M00031, partly present):
1. L-2-Aminoadipate <=> LysW-gamma-L-alpha-aminoadipate. Reaction R09775. No gene is listed for this step.
2. LysW-gamma-L-alpha-aminoadipate <=> LysW-gamma-L-alpha-aminoadipyl 6-phosphate. LysW-gamma-L-alpha-aminoadipate + ATP <=> LysW-gamma-L-alpha-aminoadipyl 6-phosphate + ADP (R09776, EC 2.7.2.17). Catalysed by [amino group carrier protein]-L-2-aminoadipate/L-glutamate 6-kinase: AArc1_3500.
3. LysW-gamma-L-alpha-aminoadipyl 6-phosphate <=> LysW-gamma-L-alpha-aminoadipate 6-semialdehyde. LysW-gamma-L-alpha-aminoadipyl 6-phosphate + NADPH + H+ <=> LysW-gamma-L-alpha-aminoadipate 6-semialdehyde + NADP+ + Orthophosphate (R09777, EC 1.2.1.103). Catalysed by [amino group carrier protein]-6-phospho-L-2-aminoadipate/5-phospho-L-glutamate reductase: AArc1_3499.
4. LysW-gamma-L-alpha-aminoadipate 6-semialdehyde <=> LysW-gamma-L-lysine. LysW-gamma-L-alpha-aminoadipate 6-semialdehyde + L-Glutamate <=> LysW-gamma-L-lysine + 2-Oxoglutarate (R09778, EC 2.6.1.118). Catalysed by [amino-group carrier protein]-gamma-(L-lysyl/L-ornithyl)-L-glutamate aminotransferase: AArc1_3501.
5. LysW-gamma-L-lysine <=> L-Lysine. LysW-gamma-L-lysine + H2O <=> L-Lysine + alpha-Aminoadipate carrier protein LysW (R09779, EC 3.5.1.130). Catalysed by [amino group carrier protein]-lysine/ornithine hydrolase: AArc1_3502.

Guanine ribonucleotide biosynthesis, IMP => GDP,GTP (module M00050, partly present):
1. IMP <=> Xanthosine 5'-phosphate. IMP + NAD+ + H2O <=> Xanthosine 5'-phosphate + NADH + H+ (R01130, EC 1.1.1.205). Catalysed by IMP dehydrogenase: AArc1_1528, AArc1_2324.
2. Xanthosine 5'-phosphate <=> GMP. ATP + Xanthosine 5'-phosphate + Ammonia <=> AMP + Diphosphate + GMP (R01230, EC 6.3.5.2). Catalysed by GMP synthase (glutamine-hydrolysing): AArc1_2468, AArc1_2955, AArc1_3219, AArc1_3506. Alternatively: ATP + Xanthosine 5'-phosphate + L-Glutamine + H2O <=> AMP + Diphosphate + GMP + L-Glutamate (R01231, EC 6.3.5.2). Catalysed by GMP synthase (glutamine-hydrolysing): AArc1_2468, AArc1_2955, AArc1_3219, AArc1_3506.
3. GMP <=> GDP. Reaction R00332. No gene is listed for this step.
4. GDP <=> GTP. ATP + GDP <=> ADP + GTP (R00330, EC 2.7.4.6). Catalysed by nucleoside-diphosphate kinase: AArc1_1171.

Thiamine biosynthesis, archaea, AIR (+ NAD+) => TMP/TPP (module M00896, partly present):
1. Glycine + NAD+ <=> ADP-5-ethyl-4-methylthiazole-2-carboxylate. NAD+ + Glycine + Hydrogen sulfide <=> Nicotinamide + ADP-5-ethyl-4-methylthiazole-2-carboxylate + 3 H2O (R12026, EC 2.4.2.59). Catalysed by sulfide-dependent adenosine diphosphate thiazole synthase: AArc1_2501.
2. ADP-5-ethyl-4-methylthiazole-2-carboxylate <=> 2-(2-Carboxy-4-methylthiazol-5-yl)ethyl phosphate. Reaction R10711. No gene is listed for this step.
3. New starting compound: Aminoimidazole ribotide <=> 4-Amino-2-methyl-5-(phosphooxymethyl)pyrimidine. Reaction R03472. No gene is listed for this step.
